# Biosynthesis of cofactors - Vibrio tarriae (part 1 of 2)
KEGG pathway vti01240
Organism: Vibrio tarriae (Prokaryotes > Bacteria > other Gammaproteobacteria > Vibrio)
The steps and any description are KEGG's general ones. This genome's genes are matched to them by orthology.
Only part of this genome's gene assignments is listed here.
Class: Pathway map

## Heme biosynthesis, plants and bacteria, glutamate => heme (module M00121, complete in this genome)
(1) L-Glutamate => L-Glutamyl-tRNA(Glu). tRNA(Glu) + L-Glutamate + ATP <=> L-Glutamyl-tRNA(Glu) + Diphosphate + AMP (R05578, EC 6.1.1.17). Catalysed by glutamyl-tRNA synthetase: CEQ48_07875.
(2) L-Glutamyl-tRNA(Glu) => (S)-4-Amino-5-oxopentanoate. L-Glutamyl-tRNA(Glu) + NADPH + H+ <=> (S)-4-Amino-5-oxopentanoate + tRNA(Glu) + NADP+ (R04109, EC 1.2.1.70). Catalysed by glutamyl-tRNA reductase: CEQ48_08115.
(3) (S)-4-Amino-5-oxopentanoate => 5-Aminolevulinate. 5-Aminolevulinate <=> (S)-4-Amino-5-oxopentanoate (R02272, EC 5.4.3.8). Catalysed by glutamate-1-semialdehyde 2,1-aminomutase: hemL (CEQ48_15740).
(4) 5-Aminolevulinate => Porphobilinogen. 2 5-Aminolevulinate <=> Porphobilinogen + 2 H2O (R00036, EC 4.2.1.24). Catalysed by porphobilinogen synthase: CEQ48_19250.
(5) Porphobilinogen => Hydroxymethylbilane. 4 Porphobilinogen + H2O <=> Hydroxymethylbilane + 4 Ammonia (R00084, EC 2.5.1.61). Catalysed by hydroxymethylbilane synthase: CEQ48_19315.
(6) Hydroxymethylbilane => Uroporphyrinogen III. Hydroxymethylbilane <=> Uroporphyrinogen III + H2O (R03165, EC 4.2.1.75). Catalysed by uroporphyrinogen-III synthase: CEQ48_19310.
(7) Uroporphyrinogen III => Coproporphyrinogen III. Uroporphyrinogen III <=> Coproporphyrinogen III + 4 CO2 (R03197, EC 4.1.1.37). Catalysed by uroporphyrinogen decarboxylase: CEQ48_17375.
(8) Coproporphyrinogen III => Protoporphyrinogen IX. Coproporphyrinogen III + Oxygen <=> Protoporphyrinogen IX + 2 CO2 + 2 H2O (R03220, EC 1.3.3.3). Catalysed by coproporphyrinogen III oxidase: CEQ48_18920. Alternatively: Coproporphyrinogen III + 2 S-Adenosyl-L-methionine <=> Protoporphyrinogen IX + 2 CO2 + 2 L-Methionine + 2 5'-Deoxyadenosine (R06895, EC 1.3.98.3). Catalysed by oxygen-independent coproporphyrinogen III oxidase: hemN (CEQ48_19295).
(9) Protoporphyrinogen IX => Protoporphyrin. Protoporphyrinogen IX + 3 Quinone <=> Protoporphyrin + 3 Hydroquinone (R09489, EC 1.3.5.3). Catalysed by menaquinone-dependent protoporphyrinogen oxidase: CEQ48_18550.
(10) Protoporphyrin => Heme. Protoporphyrin + Fe2+ <=> Heme + 2 H+ (R00310, EC 4.98.1.1). Catalysed by protoporphyrin/coproporphyrin ferrochelatase: CEQ48_13965.

## Cobalamin biosynthesis, cobyrinate a,c-diamide => cobalamin (module M00122, complete in this genome)
(1) Cob(II)yrinate a,c diamide => Adenosyl cobyrinate a,c diamide. 2 ATP + 2 Cob(II)yrinate a,c diamide + [Reduced NADPH---hemoprotein reductase] <=> 2 Triphosphate + 2 Adenosyl cobyrinate a,c diamide + [Oxidized NADPH---hemoprotein reductase] (R12184, EC 2.5.1.17). Catalysed by cob(I)alamin adenosyltransferase: cobO (CEQ48_13710).
(2) Adenosyl cobyrinate a,c diamide => Adenosyl cobyrinate hexaamide. Adenosyl cobyrinate a,c diamide + 4 L-Glutamine + 4 ATP + 4 H2O <=> Adenosyl cobyrinate hexaamide + 4 L-Glutamate + 4 Orthophosphate + 4 ADP (R05225, EC 6.3.5.10). Catalysed by adenosylcobyric acid synthase: CEQ48_04760.
(3) Adenosyl cobyrinate hexaamide => Adenosyl cobinamide. ATP + Adenosyl cobyrinate hexaamide + (R)-1-Aminopropan-2-ol <=> ADP + Orthophosphate + Adenosyl cobinamide (R07302, EC 6.3.1.10). Catalysed by adenosylcobinamide-phosphate synthase: CEQ48_07125.
(4) Adenosyl cobinamide => Adenosyl cobinamide phosphate. Adenosyl cobinamide + ATP <=> Adenosyl cobinamide phosphate + ADP (R05221, EC 2.7.1.156). Catalysed by adenosylcobinamide kinase / adenosylcobinamide-phosphate guanylyltransferase: CEQ48_12575. Alternatively: Adenosyl cobinamide + GTP <=> Adenosyl cobinamide phosphate + GDP (R06558, EC 2.7.1.156). Catalysed by adenosylcobinamide kinase / adenosylcobinamide-phosphate guanylyltransferase: CEQ48_12575.
* Alternative to steps 3-4: Adenosyl cobyrinate hexaamide => Adenosyl cobinamide phosphate. Adenosyl cobyrinate hexaamide + D-1-Aminopropan-2-ol O-phosphate + ATP <=> Adenosyl cobinamide phosphate + ADP + Orthophosphate (R06529, EC 6.3.1.10). Catalysed by adenosylcobinamide-phosphate synthase: CEQ48_07125.
(5) Adenosyl cobinamide phosphate => Adenosine-GDP-cobinamide. Adenosyl cobinamide phosphate + GTP <=> Adenosine-GDP-cobinamide + Diphosphate (R05222, EC 2.7.7.62). Catalysed by adenosylcobinamide kinase / adenosylcobinamide-phosphate guanylyltransferase: CEQ48_12575.
(6) New starting compound: Dimethylbenzimidazole => N1-(5-Phospho-alpha-D-ribosyl)-5,6-dimethylbenzimidazole. Nicotinate D-ribonucleotide + Dimethylbenzimidazole <=> Nicotinate + N1-(5-Phospho-alpha-D-ribosyl)-5,6-dimethylbenzimidazole + H+ (R04148, EC 2.4.2.21). Catalysed by nicotinate-nucleotide--dimethylbenzimidazole phosphoribosyltransferase: cobT (CEQ48_12585).
(7) N1-(5-Phospho-alpha-D-ribosyl)-5,6-dimethylbenzimidazole => alpha-Ribazole. N1-(5-Phospho-alpha-D-ribosyl)-5,6-dimethylbenzimidazole + H2O <=> alpha-Ribazole + Orthophosphate (R04594, EC 3.1.3.73). Catalysed by alpha-ribazole phosphatase: CEQ48_12570.
(8) Adenosine-GDP-cobinamide + alpha-Ribazole => Cobamide coenzyme. Cobamide coenzyme + GMP <=> Adenosine-GDP-cobinamide + alpha-Ribazole (R05223, EC 2.7.8.26). Catalysed by adenosylcobinamide-GDP ribazoletransferase: CEQ48_12580.

## Riboflavin biosynthesis, plants and bacteria, GTP => riboflavin/FMN/FAD (module M00125, complete in this genome)
(1) GTP => 2,5-Diamino-6-(5-phospho-D-ribosylamino)pyrimidin-4(3H)-one. GTP + 4 H2O <=> Formate + 2,5-Diamino-6-(5-phospho-D-ribosylamino)pyrimidin-4(3H)-one + 2 Orthophosphate (R00425, EC 3.5.4.25). Catalysed by GTP cyclohydrolase II: CEQ48_12415; 3,4-dihydroxy 2-butanone 4-phosphate synthase / GTP cyclohydrolase II: ribB (CEQ48_07625).
(2) 2,5-Diamino-6-(5-phospho-D-ribosylamino)pyrimidin-4(3H)-one => 5-Amino-6-(5'-phosphoribosylamino)uracil. 2,5-Diamino-6-(5-phospho-D-ribosylamino)pyrimidin-4(3H)-one + H2O <=> 5-Amino-6-(5'-phosphoribosylamino)uracil + Ammonia (R03459, EC 3.5.4.26). Catalysed by diaminohydroxyphosphoribosylaminopyrimidine deaminase / 5-amino-6-(5-phosphoribosylamino)uracil reductase: ribD (CEQ48_07615).
(3) 5-Amino-6-(5'-phosphoribosylamino)uracil => 5-Amino-6-(5'-phospho-D-ribitylamino)uracil. 5-Amino-6-(5'-phospho-D-ribitylamino)uracil + NADP+ <=> 5-Amino-6-(5'-phosphoribosylamino)uracil + NADPH + H+ (R03458, EC 1.1.1.193). Catalysed by diaminohydroxyphosphoribosylaminopyrimidine deaminase / 5-amino-6-(5-phosphoribosylamino)uracil reductase: ribD.
(4) 5-Amino-6-(5'-phospho-D-ribitylamino)uracil => 5-Amino-6-(1-D-ribitylamino)uracil. 5-Amino-6-(5'-phospho-D-ribitylamino)uracil + H2O <=> 5-Amino-6-(1-D-ribitylamino)uracil + Orthophosphate (R07280, EC 3.1.3.104). Catalysed by FMN hydrolase / 5-amino-6-(5-phospho-D-ribitylamino)uracil phosphatase: CEQ48_19360.
(5) New starting compound: D-Ribulose 5-phosphate => L-3,4-Dihydroxybutan-2-one 4-phosphate. D-Ribulose 5-phosphate <=> L-3,4-Dihydroxybutan-2-one 4-phosphate + Formate (R07281, EC 4.1.99.12). Catalysed by 3,4-dihydroxy 2-butanone 4-phosphate synthase: CEQ48_03170; 3,4-dihydroxy 2-butanone 4-phosphate synthase / GTP cyclohydrolase II: ribB.
(6) 5-Amino-6-(1-D-ribitylamino)uracil + L-3,4-Dihydroxybutan-2-one 4-phosphate => 6,7-Dimethyl-8-(D-ribityl)lumazine. 5-Amino-6-(1-D-ribitylamino)uracil + L-3,4-Dihydroxybutan-2-one 4-phosphate <=> 6,7-Dimethyl-8-(D-ribityl)lumazine + 2 H2O + Orthophosphate (R04457, EC 2.5.1.78). Catalysed by 6,7-dimethyl-8-ribityllumazine synthase: CEQ48_07630.
(7) 6,7-Dimethyl-8-(D-ribityl)lumazine => Riboflavin. 2 6,7-Dimethyl-8-(D-ribityl)lumazine <=> Riboflavin + 5-Amino-6-(1-D-ribitylamino)uracil (R00066, EC 2.5.1.9). Catalysed by riboflavin synthase: CEQ48_07620.
(8) Riboflavin => FMN. ATP + Riboflavin <=> ADP + FMN (R00549, EC 2.7.1.26). Catalysed by riboflavin kinase / FMN adenylyltransferase: ribF (CEQ48_15460).
(9) FMN => FAD. ATP + FMN <=> Diphosphate + FAD (R00161, EC 2.7.7.2). Catalysed by riboflavin kinase / FMN adenylyltransferase: ribF.

## Menaquinone biosynthesis, chorismate (+ polyprenyl-PP) => menaquinol (module M00116, complete in this genome)
(1) Chorismate <=> Isochorismate (R01717, EC 5.4.4.2). Catalysed by menaquinone-specific isochorismate synthase: CEQ48_09100.
(2) Isochorismate => 2-Succinyl-5-enolpyruvyl-6-hydroxy-3-cyclohexene-1-carboxylate. Isochorismate + 2-Oxoglutarate <=> 2-Succinyl-5-enolpyruvyl-6-hydroxy-3-cyclohexene-1-carboxylate + CO2 (R08165, EC 2.2.1.9). Catalysed by 2-succinyl-5-enolpyruvyl-6-hydroxy-3-cyclohexene-1-carboxylate synthase: CEQ48_09105.
(3) 2-Succinyl-5-enolpyruvyl-6-hydroxy-3-cyclohexene-1-carboxylate => (1R,6R)-6-Hydroxy-2-succinylcyclohexa-2,4-diene-1-carboxylate. 2-Succinyl-5-enolpyruvyl-6-hydroxy-3-cyclohexene-1-carboxylate <=> (1R,6R)-6-Hydroxy-2-succinylcyclohexa-2,4-diene-1-carboxylate + Pyruvate (R08166, EC 4.2.99.20). Catalysed by 2-succinyl-6-hydroxy-2,4-cyclohexadiene-1-carboxylate synthase: CEQ48_09110.
(4) (1R,6R)-6-Hydroxy-2-succinylcyclohexa-2,4-diene-1-carboxylate => 2-Succinylbenzoate. 2-Succinylbenzoate + H2O <=> (1R,6R)-6-Hydroxy-2-succinylcyclohexa-2,4-diene-1-carboxylate (R04031, EC 4.2.1.113). Catalysed by o-succinylbenzoate synthase: CEQ48_09120.
(5) 2-Succinylbenzoate => 2-Succinylbenzoyl-CoA. ATP + 2-Succinylbenzoate + CoA <=> AMP + Diphosphate + 2-Succinylbenzoyl-CoA (R04030, EC 6.2.1.26). Catalysed by o-succinylbenzoate---CoA ligase: CEQ48_09125.
(6) 2-Succinylbenzoyl-CoA => 1,4-Dihydroxy-2-naphthoyl-CoA. 2-Succinylbenzoyl-CoA <=> 1,4-Dihydroxy-2-naphthoyl-CoA + H2O (R07263, EC 4.1.3.36). Catalysed by naphthoate synthase: CEQ48_09115.
(7) 1,4-Dihydroxy-2-naphthoyl-CoA => 1,4-Dihydroxy-2-naphthoate. 1,4-Dihydroxy-2-naphthoyl-CoA + H2O <=> 1,4-Dihydroxy-2-naphthoate + CoA (R07262, EC 3.1.2.28). Catalysed by 1,4-dihydroxy-2-naphthoyl-CoA hydrolase: CEQ48_00085.
(8) 1,4-Dihydroxy-2-naphthoate + all-trans-Polyprenyl diphosphate => Demethylmenaquinol. all-trans-Polyprenyl diphosphate + 1,4-Dihydroxy-2-naphthoate <=> Demethylmenaquinol + Diphosphate + CO2 (R10757, EC 2.5.1.74). Catalysed by 1,4-dihydroxy-2-naphthoate polyprenyltransferase: CEQ48_05670.
(9) Demethylmenaquinol => Menaquinol. Demethylmenaquinol + S-Adenosyl-L-methionine <=> Menaquinol + S-Adenosyl-L-homocysteine (R09736, EC 2.1.1.163). Catalysed by demethylmenaquinone methyltransferase / 2-methoxy-6-polyprenyl-1,4-benzoquinol methylase: CEQ48_19150.

## Ubiquinone biosynthesis, prokaryotes, chorismate (+ polyprenyl-PP) => ubiquinol (module M00117, complete in this genome)
(1) Chorismate <=> 4-Hydroxybenzoate. 4-Hydroxybenzoate + Pyruvate <=> Chorismate (R01302, EC 4.1.3.40). Catalysed by chorismate lyase: CEQ48_19215.
(2) 4-Hydroxybenzoate + all-trans-Polyprenyl diphosphate => 4-Hydroxy-3-polyprenylbenzoate. all-trans-Polyprenyl diphosphate + 4-Hydroxybenzoate <=> 4-Hydroxy-3-polyprenylbenzoate + Diphosphate (R05000, EC 2.5.1.39). Catalysed by 4-hydroxybenzoate polyprenyltransferase: CEQ48_19210.
(3) 4-Hydroxy-3-polyprenylbenzoate => 2-Polyprenylphenol. 2-Polyprenylphenol + CO2 <=> 4-Hydroxy-3-polyprenylbenzoate (R04985, EC 4.1.1.98). Catalysed by 4-hydroxy-3-polyprenylbenzoate decarboxylase: CEQ48_17520; flavin prenyltransferase: CEQ48_06310.
(4) 2-Polyprenylphenol => 2-Polyprenyl-6-hydroxyphenol. 2-Polyprenylphenol + NADPH + H+ + Oxygen <=> 2-Polyprenyl-6-hydroxyphenol + NADP+ + H2O (R08768, EC 1.14.13.240). Catalysed by 2-polyprenylphenol 6-hydroxylase: CEQ48_06670.
(5) 2-Polyprenyl-6-hydroxyphenol => 2-Polyprenyl-6-methoxyphenol. 2-Polyprenyl-6-hydroxyphenol + S-Adenosyl-L-methionine <=> 2-Polyprenyl-6-methoxyphenol + S-Adenosyl-L-homocysteine (R08769, EC 2.1.1.222). Catalysed by 2-polyprenyl-6-hydroxyphenyl methylase / 3-demethylubiquinone-9 3-methyltransferase: CEQ48_12495.
(6) 2-Polyprenyl-6-methoxyphenol => 2-Methoxy-6-all-trans-polyprenyl-1,4-benzoquinol. 2-Polyprenyl-6-methoxyphenol + Oxygen <=> 2-Methoxy-6-all-trans-polyprenyl-1,4-benzoquinol + H2O (R12658, EC 1.14.13.-). Catalysed by 2-octaprenyl-6-methoxyphenol hydroxylase: CEQ48_06665.
(7) 2-Methoxy-6-all-trans-polyprenyl-1,4-benzoquinol => 5-Methoxy-2-methyl-3-(all-trans-polyprenyl)benzene-1,4-diol. S-Adenosyl-L-methionine + 2-Methoxy-6-all-trans-polyprenyl-1,4-benzoquinol <=> S-Adenosyl-L-homocysteine + 5-Methoxy-2-methyl-3-(all-trans-polyprenyl)benzene-1,4-diol (R09737, EC 2.1.1.201). Catalysed by demethylmenaquinone methyltransferase / 2-methoxy-6-polyprenyl-1,4-benzoquinol methylase: CEQ48_19150.
(8) 5-Methoxy-2-methyl-3-(all-trans-polyprenyl)benzene-1,4-diol => 3-Demethylubiquinol. 5-Methoxy-2-methyl-3-(all-trans-polyprenyl)benzene-1,4-diol + Reduced acceptor + Oxygen <=> 3-Demethylubiquinol + Acceptor + H2O (R12067, EC 1.14.99.60). Catalysed by 3-demethoxyubiquinol 3-hydroxylase: ubiF (CEQ48_14085).
(9) 3-Demethylubiquinol => Ubiquinol. S-Adenosyl-L-methionine + 3-Demethylubiquinol <=> S-Adenosyl-L-homocysteine + Ubiquinol (R12657, EC 2.1.1.64). Catalysed by 2-polyprenyl-6-hydroxyphenyl methylase / 3-demethylubiquinone-9 3-methyltransferase: CEQ48_12495.

## Thiamine biosynthesis, prokaryotes, AIR (+ DXP/tyrosine) => TMP/TPP (module M00127, complete in this genome)
(1) Sulfur-carrier protein => Adenylyl-[sulfur-carrier protein]. Sulfur-carrier protein + ATP <=> Adenylyl-[sulfur-carrier protein] + Diphosphate (R07459, EC 2.7.7.73). Catalysed by sulfur carrier protein ThiS adenylyltransferase: thiF (CEQ48_18995).
(2) Adenylyl-[sulfur-carrier protein] => Thiocarboxy-[sulfur-carrier protein]. [Enzyme]-S-sulfanylcysteine + Adenylyl-[sulfur-carrier protein] + Reduced acceptor <=> AMP + Thiocarboxy-[sulfur-carrier protein] + [Enzyme]-cysteine + Acceptor (R07461, EC 2.8.1.4). Catalysed by tRNA uracil 4-sulfurtransferase: CEQ48_14445.
(3) New starting compound: L-Tyrosine => Iminoglycine. L-Tyrosine + S-Adenosyl-L-methionine + Reduced acceptor <=> Iminoglycine + 4-Cresol + 5'-Deoxyadenosine + L-Methionine + Acceptor (R10246, EC 4.1.99.19). Catalysed by 2-iminoacetate synthase: thiH (CEQ48_19010).
(4) 1-Deoxy-D-xylulose 5-phosphate + Iminoglycine + Thiocarboxy-[sulfur-carrier protein] => 2-[(2R,5Z)-2-Carboxy-4-methylthiazol-5(2H)-ylidene]ethyl phosphate. 1-Deoxy-D-xylulose 5-phosphate + Iminoglycine + Thiocarboxy-[sulfur-carrier protein] <=> 2-[(2R,5Z)-2-Carboxy-4-methylthiazol-5(2H)-ylidene]ethyl phosphate + Sulfur-carrier protein + 2 H2O (R10247, EC 2.8.1.10). Catalysed by thiazole synthase: CEQ48_19005.
(5) 2-[(2R,5Z)-2-Carboxy-4-methylthiazol-5(2H)-ylidene]ethyl phosphate => 2-(2-Carboxy-4-methylthiazol-5-yl)ethyl phosphate. Reaction R09977.
(6) New starting compound: Aminoimidazole ribotide => 4-Amino-2-methyl-5-(phosphooxymethyl)pyrimidine. Aminoimidazole ribotide + S-Adenosyl-L-methionine <=> 4-Amino-2-methyl-5-(phosphooxymethyl)pyrimidine + 5'-Deoxyadenosine + L-Methionine + Formate + CO (R03472, EC 4.1.99.17). Catalysed by phosphomethylpyrimidine synthase: CEQ48_18985.
(7) 4-Amino-2-methyl-5-(phosphooxymethyl)pyrimidine => 4-Amino-5-hydroxymethyl-2-methylpyrimidine diphosphate. ATP + 4-Amino-2-methyl-5-(phosphooxymethyl)pyrimidine <=> ADP + 4-Amino-5-hydroxymethyl-2-methylpyrimidine diphosphate (R04509, EC 2.7.4.7). Catalysed by hydroxymethylpyrimidine/phosphomethylpyrimidine kinase: thiD (CEQ48_12245).
(8) 4-Amino-5-hydroxymethyl-2-methylpyrimidine diphosphate + 2-(2-Carboxy-4-methylthiazol-5-yl)ethyl phosphate => Thiamin monophosphate. Reaction R10712.
(9) Thiamin monophosphate => Thiamin diphosphate. ATP + Thiamin monophosphate <=> ADP + Thiamin diphosphate (R00617, EC 2.7.4.16). Catalysed by thiamine-monophosphate kinase: CEQ48_07640.

## Pyridoxal phosphate biosynthesis, erythrose-4P => pyridoxal-P (module M00124, complete in this genome)
(1) D-Erythrose 4-phosphate <=> 4-Phospho-D-erythronate. D-Erythrose 4-phosphate + NAD+ + H2O <=> 4-Phospho-D-erythronate + NADH + H+ (R01825, EC 1.2.1.72). Catalysed by D-erythrose 4-phosphate dehydrogenase: CEQ48_16430.
(2) 4-Phospho-D-erythronate <=> 2-Oxo-3-hydroxy-4-phosphobutanoate. 4-Phospho-D-erythronate + NAD+ <=> 2-Oxo-3-hydroxy-4-phosphobutanoate + NADH + H+ (R04210, EC 1.1.1.290). Catalysed by erythronate-4-phosphate dehydrogenase: CEQ48_08435.
(3) 2-Oxo-3-hydroxy-4-phosphobutanoate <=> O-Phospho-4-hydroxy-L-threonine. O-Phospho-4-hydroxy-L-threonine + 2-Oxoglutarate <=> 2-Oxo-3-hydroxy-4-phosphobutanoate + L-Glutamate (R05085, EC 2.6.1.52). Catalysed by phosphoserine aminotransferase: CEQ48_12970.
(4) O-Phospho-4-hydroxy-L-threonine => 2-Amino-3-oxo-4-phosphonooxybutyrate. O-Phospho-4-hydroxy-L-threonine + NAD+ <=> 2-Amino-3-oxo-4-phosphonooxybutyrate + NADH + H+ (R05681, EC 1.1.1.262). Catalysed by 4-hydroxythreonine-4-phosphate dehydrogenase: pdxA (CEQ48_16640).
(5) 2-Amino-3-oxo-4-phosphonooxybutyrate => 3-Amino-2-oxopropyl phosphate. 2-Amino-3-oxo-4-phosphonooxybutyrate <=> 3-Amino-2-oxopropyl phosphate + CO2 (R07406, EC 1.1.1.262). Catalysed by 4-hydroxythreonine-4-phosphate dehydrogenase: pdxA.
(6) 3-Amino-2-oxopropyl phosphate => Pyridoxine phosphate. 3-Amino-2-oxopropyl phosphate + 1-Deoxy-D-xylulose 5-phosphate <=> Pyridoxine phosphate + Orthophosphate + 2 H2O (R05838, EC 2.6.99.2). Catalysed by pyridoxine 5-phosphate synthase: CEQ48_06750.
(7) Pyridoxine phosphate => Pyridoxal phosphate. Pyridoxine phosphate + Oxygen <=> Hydrogen peroxide + Pyridoxal phosphate (R00278, EC 1.4.3.5). Catalysed by pyridoxamine 5'-phosphate oxidase: pdxH (CEQ48_03065).

## De novo pyrimidine biosynthesis, glutamine (+ PRPP) => UMP (module M00051, complete in this genome)
(1) L-Glutamine => Carbamoyl phosphate. 2 ATP + L-Glutamine + HCO3- + H2O <=> 2 ADP + Orthophosphate + L-Glutamate + Carbamoyl phosphate (R00575, EC 6.3.5.5). Catalysed by carbamoyl-phosphate synthase large subunit: carB (CEQ48_07085); carbamoyl-phosphate synthase small subunit: CEQ48_07080.
(2) Carbamoyl phosphate => N-Carbamoyl-L-aspartate. Carbamoyl phosphate + L-Aspartate <=> Orthophosphate + N-Carbamoyl-L-aspartate (R01397, EC 2.1.3.2). Catalysed by aspartate carbamoyltransferase catalytic subunit: pyrB (CEQ48_06455); aspartate carbamoyltransferase regulatory subunit: CEQ48_06450.
(3) N-Carbamoyl-L-aspartate => (S)-Dihydroorotate. (S)-Dihydroorotate + H2O <=> N-Carbamoyl-L-aspartate (R01993, EC 3.5.2.3). Catalysed by dihydroorotase: CEQ48_03560, CEQ48_14890.
(4) (S)-Dihydroorotate => Orotate. (S)-Dihydroorotate + Quinone <=> Orotate + Hydroquinone (R01868, EC 1.3.5.2). Catalysed by dihydroorotate dehydrogenase: CEQ48_11565.
(5) Orotate + 5-Phospho-alpha-D-ribose 1-diphosphate => Orotidine 5'-phosphate. Orotidine 5'-phosphate + Diphosphate <=> Orotate + 5-Phospho-alpha-D-ribose 1-diphosphate (R01870, EC 2.4.2.10). Catalysed by orotate phosphoribosyltransferase: CEQ48_18065.
(6) Orotidine 5'-phosphate => UMP. Orotidine 5'-phosphate <=> UMP + CO2 (R00965, EC 4.1.1.23). Catalysed by orotidine-5'-phosphate decarboxylase: pyrF (CEQ48_09435).

## Pyrimidine ribonucleotide biosynthesis, UMP => UDP/UTP,CDP/CTP (module M00052, complete in this genome)
(1) UMP <=> UDP. ATP + UMP <=> ADP + UDP (R00158, EC 2.7.4.22). Catalysed by uridylate kinase: CEQ48_07675.
(2) UDP <=> UTP. ATP + UDP <=> ADP + UTP (R00156, EC 2.7.4.6). Catalysed by nucleoside-diphosphate kinase: CEQ48_15090.
(3) UTP => CTP. ATP + UTP + Ammonia <=> ADP + Orthophosphate + CTP (R00571, EC 6.3.4.2). Catalysed by CTP synthase: pyrG (CEQ48_06795). Alternatively: ATP + UTP + L-Glutamine + H2O <=> ADP + Orthophosphate + CTP + L-Glutamate (R00573, EC 6.3.4.2). Catalysed by CTP synthase: pyrG.
(4) CTP <=> CDP. ATP + CDP <=> ADP + CTP (R00570, EC 2.7.4.6). Catalysed by nucleoside-diphosphate kinase: CEQ48_15090.

## NAD biosynthesis, aspartate => quinolinate => NAD (module M00115, complete in this genome)
(1) L-Aspartate => Iminoaspartate. L-Aspartate + Oxygen <=> Iminoaspartate + Hydrogen peroxide (R00481, EC 1.4.3.16). Catalysed by L-aspartate oxidase: CEQ48_06695.
(2) Iminoaspartate => Quinolinate. Quinolinate + 2 H2O + Orthophosphate <=> Iminoaspartate + Glycerone phosphate (R04292, EC 2.5.1.72). Catalysed by quinolinate synthase: CEQ48_09855.
(3) Quinolinate => Nicotinate D-ribonucleotide. Nicotinate D-ribonucleotide + Diphosphate + CO2 <=> Quinolinate + 5-Phospho-alpha-D-ribose 1-diphosphate (R03348, EC 2.4.2.19). Catalysed by nicotinate-nucleotide pyrophosphorylase (carboxylating): CEQ48_06925.
